iCHO3K_cho_prod_generic_unblocked (LewisLabUCSD/iCHO3K): Transport, Mitochondrial (part 2 of 2)
Organism: an organism or community that the file does not name
338 reactions and 63 genes.
The model file names no subsystems; reactions are grouped by the subsystem or pathway that their identifiers have in BiGG, VMH, KEGG or MetaCyc, so a group may be only a fragment of its pathway.

reaction | equation | compartment | EC | gene rule | PMID
HMR_2718: HMR 2718 | l-carnitine [mitochondrion] + eicosatetranoyl carnitine [cytosol] ⇌ l-carnitine [cytosol] + eicosatetranoyl carnitine [mitochondrion] | several | - | 100765000 | -
HMR_2722: HMR 2722 | l-carnitine [mitochondrion] + O-timnodonyl-L-carnitine [cytosol] ⇌ l-carnitine [cytosol] + O-timnodonyl-L-carnitine [mitochondrion] | several | - | 100765000 | -
HMR_2727: HMR 2727 | clupanodonyl carnitine [cytosol] + l-carnitine [mitochondrion] ⇌ clupanodonyl carnitine [mitochondrion] + l-carnitine [cytosol] | several | - | 100765000 | -
HMR_2731: HMR 2731 | cervonyl carnitine [mitochondrion] + l-carnitine [cytosol] ⇌ cervonyl carnitine [cytosol] + l-carnitine [mitochondrion] | several | - | 100765000 | -
HMR_2734: HMR 2734 | 11z,14z,17z-eicosatrienoylcarnitine [cytosol] + l-carnitine [mitochondrion] ⇌ 11z,14z,17z-eicosatrienoylcarnitine [mitochondrion] + l-carnitine [cytosol] | several | - | 100765000 | -
HMR_2735: Carnitine O-Acetyltransferase | 11z,14z,17z-eicosatrienoyl coenzyme a + l-carnitine ⇌ 11z,14z,17z-eicosatrienoylcarnitine + CoA | mitochondrion | - | 100762198 or 100766757 | -
HMR_2737: HMR 2737 | 13z,16z,19z-docosatrienoylcarnitine [cytosol] + l-carnitine [mitochondrion] ⇌ 13z,16z,19z-docosatrienoylcarnitine [mitochondrion] + l-carnitine [cytosol] | several | - | 100765000 | -
HMR_2738: Carnitine O-Acetyltransferase | 13z,16z,19z-docosatrienoyl coenzyme a + l-carnitine ⇌ 13z,16z,19z-docosatrienoylcarnitine + CoA | mitochondrion | - | 100762198 or 100766757 | -
HMR_2740: HMR 2740 | 10z,13z,16z,19z-docosatetraenoylcarnitine [cytosol] + l-carnitine [mitochondrion] ⇌ 10z,13z,16z,19z-docosatetraenoylcarnitine [mitochondrion] + l-carnitine [cytosol] | several | - | 100765000 | -
HMR_2741: Carnitine O-Acetyltransferase | 10z,13z,16z,19z-docosatetraenoyl coenzyme a + l-carnitine ⇌ 10z,13z,16z,19z-docosatetraenoylcarnitine + CoA | mitochondrion | - | 100762198 or 100766757 | -
HMR_2753: HMR 2753 | l-carnitine [cytosol] + O-dihomo-gamma-linolenyl-L-carnitine [mitochondrion] ⇌ l-carnitine [mitochondrion] + O-dihomo-gamma-linolenyl-L-carnitine [cytosol] | several | - | 100765000 | -
HMR_2757: HMR 2757 | c20:4 carnitine [mitochondrion] + l-carnitine [cytosol] ⇌ c20:4 carnitine [cytosol] + l-carnitine [mitochondrion] | several | - | 100765000 | -
HMR_2760: HMR 2760 | Docosa-4,7,10,13,16-pentaenoyl carnitine [mitochondrion] + l-carnitine [cytosol] ⇌ Docosa-4,7,10,13,16-pentaenoyl carnitine [cytosol] + l-carnitine [mitochondrion] | several | - | 100765000 | -
HMR_2769: HMR 2769 | 11z,14z-eicosadienoylcarnitine [mitochondrion] + l-carnitine [cytosol] ⇌ 11z,14z-eicosadienoylcarnitine [cytosol] + l-carnitine [mitochondrion] | several | - | 100765000 | -
HMR_2770: Carnitine O-Acetyltransferase | (11z,14z)-icosadienoyl coenzyme a + l-carnitine ⇌ 11z,14z-eicosadienoylcarnitine + CoA | mitochondrion | - | 100762198 or 100766757 | -
HMR_2772: HMR 2772 | 13z,16z-docosadienoylcarnitine [cytosol] + l-carnitine [mitochondrion] ⇌ 13z,16z-docosadienoylcarnitine [mitochondrion] + l-carnitine [cytosol] | several | - | 100765000 | -
HMR_2773: Carnitine O-Acetyltransferase | 13z,16z-docosadienoyl coenzyme a + l-carnitine ⇌ 13z,16z-docosadienoylcarnitine + CoA + H+ | mitochondrion | - | 100762198 or 100766757 | -
HMR_2775: HMR 2775 | 10z,13z,16z-docosatrienoylcarnitine [cytosol] + l-carnitine [mitochondrion] ⇌ 10z,13z,16z-docosatrienoylcarnitine [mitochondrion] + l-carnitine [cytosol] | several | - | 100765000 | -
HMR_2776: Carnitine O-Acetyltransferase | 10z,13z,16z-docosatrienoyl coenzyme a + l-carnitine ⇌ 10z,13z,16z-docosatrienoylcarnitine + CoA | mitochondrion | - | 100762198 or 100766757 | -
r1008: carnitine/acyl carnitine translocase, peroxisome | c20:4 carnitine [peroxisome] + l-carnitine [cytosol] → c20:4 carnitine [cytosol] + l-carnitine [peroxisome] | several | - | - | -
r2434: Mitochondrial Carrier (Mc) Tcdb:2.A.29.8.3 | octanoyl carnitine [cytosol] + l-carnitine [mitochondrion] ⇌ octanoyl carnitine [mitochondrion] + l-carnitine [cytosol] | several | - | 100765000 | -
r2437: Mitochondrial Carrier (Mc) Tcdb:2.A.29.8.3 | l-carnitine [mitochondrion] + propionyl-carnitine [cytosol] ⇌ l-carnitine [cytosol] + propionyl-carnitine [mitochondrion] | several | - | 100765000 | -
r2438: Mitochondrial Carrier (Mc) Tcdb:2.A.29.8.3 | butyryl carnitine [cytosol] + l-carnitine [mitochondrion] ⇌ butyryl carnitine [mitochondrion] + l-carnitine [cytosol] | several | - | 100765000 | -
CARN1619Zt_m: (9Z)-hexadecenoyl-l-carnitine:carnitine antiport (Cytosol to mitochondira) | l-carnitine [mitochondrion] + Hexadecenoyl carnitine [cytosol] ⇌ l-carnitine [cytosol] + Hexadecenoyl carnitine [mitochondrion] | several | - | - | -
HMR_4756: HMR 4756 | protoporphyrin [cytosol] ⇌ protoporphyrin [mitochondrion] | several | - | 100768549 | -
HMR_7757: HMR 7757 | H+ [cytosol] + succinyl coenzyme a [cytosol] ⇌ H+ [mitochondrion] + succinyl-coa [mitochondrion] | several | - | 100761641 | -
HMR_7758: HMR 7758 | choloyl-coa(4-) [cytosol] + H+ [cytosol] ⇌ choloyl-coa(4-) [mitochondrion] + H+ [mitochondrion] | several | - | 100761641 | -
HPDECEtm: Transport of Trans-Delta-2-Heptadecanoic Acid, Mitochondrial | H+ [cytosol] + trans-delta-2-heptadecanoic acid [mitochondrion] → H+ [mitochondrion] + trans-delta-2-heptadecanoic acid [cytosol] | several | - | 100772970 | -
Htm: Uncoupling protein | H+ [mitochondrial intermembrane space] → H+ [mitochondrion] | several | - | 100770799 or 100758689 or 100758689 or 100758980 or 100770799 or 100772970 or 100758598 | -
IND3ACtm: Indole 3 acetate mitochondrial transport via diffusion | indole 3 acetate c10h8no2 [cytosol] ⇌ indole 3 acetate c10h8no2 [mitochondrion] | several | - | - | -
INStm: inosine facilated transport in mitochondria | inosine [cytosol] ⇌ inosine [mitochondrion] | several | - | 100754792 | -
L_LACtcm: L-lactate transport via diffusion (cytosol to mitochondria) | (s)-lactate [cytosol] → (s)-lactate [mitochondrion] | several | - | 100772598 | -
L_LACtm: L-lactate transport, mitochondrial | H+ [cytosol] + (s)-lactate [cytosol] ⇌ H+ [mitochondrion] + (s)-lactate [mitochondrion] | several | - | 100775004 | -
LEUt5m: leucine mitochondrial transport | l-leucine [cytosol] ⇌ l-leucine [mitochondrion] | several | - | - | -
NACASPtm: N-acetyl-L-aspartate transport (mitochondria to cytosol) | n-acetyl-l-aspartate [mitochondrion] → n-acetyl-l-aspartate [cytosol] | several | - | - | -
O2Stm: superoxide anion transport via diffusion (mitochondria) | superoxide anion [cytosol] ⇌ superoxide anion [mitochondrion] | several | - | - | -
O2tm: O2 transport (diffusion) | o2 [cytosol] ⇌ o2 [mitochondrion] | several | - | - | -
OCCOAtm: Octanoyl-CoA transport, diffusion | octenoyl coenzyme a [cytosol] → octanoyl-coa (n-c8:0coa) [mitochondrion] | several | - | - | -
PCFLOPm: phosphatidylcholine flippase | atp c10h12n5o13p3 [cytosol] + h2o [cytosol] + phosphatidylcholine [mitochondrion] → adp c10h12n5o10p2 [cytosol] + H+ [cytosol] + phosphatidylcholine [cytosol] + phosphate [cytosol] | several | - | (100756975 or 100763581 or 100763292 or 100751265 or 100757984 or 100759968 or 100765138 or 100774607 or 100767948 or 100761170 or 100773257 or 100756336) and (100756251 or 100751875) | -
PE_HStm: phosphatidylethanolamine scramblase | phosphatidylethanolamine [cytosol] ⇌ phosphatidylethanolamine [mitochondrion] | several | - | - | -
PEFLIPm: phosphatidylethanolamine flippase | atp c10h12n5o13p3 [cytosol] + h2o [cytosol] + phosphatidylethanolamine [cytosol] → adp c10h12n5o10p2 [cytosol] + H+ [cytosol] + phosphatidylethanolamine [mitochondrion] + phosphate [cytosol] | several | - | (100763581 and 100756251) or (100763292 and 100756251) or (100756975 and 100756251) or (100763292 and 100751875) or (100756975 and 100751875) | -
PHEMEtm: Heme transport to cytosol | protoheme c34h30fen4o4 [mitochondrion] ⇌ protoheme c34h30fen4o4 [cytosol] | several | - | - | -
PHPYRtm: Transport of Phenylpyruvate via Proton Symport, Mitochondrial | H+ [mitochondrion] + phenylpyruvate [mitochondrion] ⇌ H+ [cytosol] + phenylpyruvate [cytosol] | several | - | 100756279 or 100766986 | -
PIt2m: phosphate transporter, mitochondrial | H+ [cytosol] + phosphate [cytosol] ⇌ H+ [mitochondrion] + phosphate [mitochondrion] | several | - | 100758020 | -
PPAtm: Propionate transport, diffusion | propionate (n-c3:0) [cytosol] → propionate (n-c3:0) [mitochondrion] | several | - | - | -
PPItm: diphopshate transporter, mitochondrial | diphosphate [cytosol] ⇌ diphosphate [mitochondrion] | several | - | - | -
PRGNLONEtm: pregnenolone intracellular transport | pregnenolone [cytosol] ⇌ pregnenolone [mitochondrion] | several | - | - | -
PROtm: L-proline transport, mitochondrial | l-proline [cytosol] ⇌ l-proline [mitochondrion] | several | - | - | -
r0911: Facilitated diffusion | l-proline [cytosol] + l-glutamate(1-) [mitochondrion] ⇌ l-glutamate(1-) [cytosol] + l-proline [mitochondrion] | several | - | - | -
ASPGLUm: aspartate-glutamate mitochondrial shuttle | l-aspartate(1-) [mitochondrion] + l-glutamate(1-) [cytosol] + H+ [cytosol] ⇌ l-aspartate(1-) [cytosol] + l-glutamate(1-) [mitochondrion] + H+ [mitochondrion] | several | - | 100768097 or 100766212 | -
3SALAASPm: cysteinesulfinate-aspartate mitochondrial shuttle | 3-sulfino-l-alanine [mitochondrion] + l-aspartate(1-) [cytosol] ⇌ 3-sulfino-l-alanine [cytosol] + l-aspartate(1-) [mitochondrion] | several | - | 100766212 or 100768097 | -
GLUt2m: L-glutamate reversible transport via proton symport, mitochondrial | l-glutamate(1-) [cytosol] + H+ [cytosol] ⇌ l-glutamate(1-) [mitochondrion] + H+ [mitochondrion] | several | - | 100756941 or 100752846 | -
HMR_3864: HMR 3864 | 3-sulfino-l-alanine [mitochondrion] + l-glutamate(1-) [cytosol] + H+ [cytosol] → 3-sulfino-l-alanine [cytosol] + l-glutamate(1-) [mitochondrion] + H+ [mitochondrion] | several | - | 100766212 or 100768097 | -
PSFLIPm: phosphatidylserine flippase | atp c10h12n5o13p3 [cytosol] + h2o [cytosol] + phosphatidylserine [cytosol] → adp c10h12n5o10p2 [cytosol] + H+ [cytosol] + phosphate [cytosol] + phosphatidylserine [mitochondrion] | several | - | 100763581 or 100774607 or 100756975 | -
SARCStm: Sarcosine transport (mitochondrial) | sarcosine c3h7no2 [cytosol] ⇌ sarcosine c3h7no2 [mitochondrion] | several | - | - | -
TCYNTtm: Thiocyanate transport via diffusion (mitochondrial) | thiocyanate [mitochondrion] → thiocyanate [cytosol] | several | - | - | -
THEXDDtm: Transport of 7Z, 10Z-Hexadecadienoic Acid into Cytosol | H+ [cytosol] + 7z,10z-hexadecadienoic acid [mitochondrion] → H+ [mitochondrion] + 7z,10z-hexadecadienoic acid [cytosol] | several | - | 100772970 | -
THFtm: 5,6,7,8-Tetrahydrofolate transport, diffusion, mitochondrial | 5,6,7,8-tetrahydrofolate [cytosol] ⇌ 5,6,7,8-tetrahydrofolate [mitochondrion] | several | - | - | -
THMMPtm: Thiamine monophosphate transport, mitochondrial | h2o [mitochondrion] + thiamin monophosphate [cytosol] ⇌ h2o [cytosol] + thiamin monophosphate [mitochondrion] | several | - | - | -
THMPPtm: Thiamine diphosphate transport in via anion antiport, mitochondria | 2 h2o [mitochondrion] + thiamine diphosphate [cytosol] → 2 h2o [cytosol] + thiamine diphosphate [mitochondrion] | several | - | 100769919 | -
THMt2m: Thiamine transport in via proton symport, mitochondrial | H+ [cytosol] + thiamin [cytosol] → H+ [mitochondrion] + thiamin [mitochondrion] | several | - | - | -
THYMDtm: thymd transport | thymidine c10h14n2o5 [cytosol] ⇌ thymidine c10h14n2o5 [mitochondrion] | several | - | 100754792 | -
Uritm: Uridine facilitated transport in mitochondria | uridine [cytosol] ⇌ uridine [mitochondrion] | several | - | 100754792 | -
VALt5m: Valine reversible mitochondrial transport | l-valine [cytosol] ⇌ l-valine [mitochondrion] | several | - | - | -
VITD3tm: Vitamin D3 transport from mitochondria | calciol; (+)-vitamin d3 [mitochondrion] ⇌ calciol; (+)-vitamin d3 [cytosol] | several | - | 103159499 | -
XOL27OHtm: 27 hydroxy cholesterol transport | 27-hydroxycholesterol [endoplasmic reticulum] ⇌ 27-hydroxycholesterol [mitochondrion] | several | - | - | -
XOL7AH2tm: lipid, flip-flop intracellular transport | 3alpha,7alpha-dihydroxy-5beta-cholestane [cytosol] ⇌ 3alpha,7alpha-dihydroxy-5beta-cholestane [mitochondrion] | several | - | - | -
XOLTRIOLtm: lipid, flip-flop intracellular transport | 3alpha,7alpha,12alpha-trihydroxy-5beta-cholestane [cytosol] ⇌ 3alpha,7alpha,12alpha-trihydroxy-5beta-cholestane [mitochondrion] | several | - | - | -
q10h2tc: transport of ubiquinol into cytosol | ubiquinol-10 [mitochondrion] ⇌ ubiquinol-10 [cytosol] | several | - | - | -
q10tm: transport of ubiquinone into mitochondria | ubiquinone-10 [cytosol] ⇌ ubiquinone-10 [mitochondrion] | several | - | - | -
r0801: GTP/GDP transport, mitochondrial | gdp c10h12n5o11p2 [mitochondrion] + gtp c10h12n5o14p3 [cytosol] ⇌ gdp c10h12n5o11p2 [cytosol] + gtp c10h12n5o14p3 [mitochondrion] | several | - | - | -
r0907: Active transport | putrescine [mitochondrion] ⇌ putrescine [cytosol] | several | - | - | -
r0921: Postulated transport reaction | thymine c5h6n2o2 [cytosol] → thymine c5h6n2o2 [mitochondrion] | several | - | - | -
r0926: Postulated transport reaction | 3-phospho-d-glycerate [mitochondrion] → 3-phospho-d-glycerate [cytosol] | several | - | - | -
r0941: Free diffusion | bicarbonate [cytosol] ⇌ bicarbonate [mitochondrion] | several | - | - | -
r0950: dGMP transport (Facilitated diffusion) | dgmp c10h12n5o7p [mitochondrion] → dgmp c10h12n5o7p [cytosol] | several | - | - | -
r0962: Folate facilitated diffusion, mitochondrial | folate [cytosol] → folate [mitochondrion] | several | - | 100689360 | -
r0973: Facilitated diffusion | pantetheine [mitochondrion] ⇌ pantetheine [cytosol] | several | - | - | -
r0975: 5,6-dihydrothymine facilitated diffusion, mitochondrial | 5,6-dihydrothymine [mitochondrion] → 5,6-dihydrothymine [cytosol] | several | - | - | -
r1020: Postulated transport reaction | 3alpha,7alpha,26-trihydroxy-5beta-cholestane [mitochondrion] ⇌ 3alpha,7alpha,26-trihydroxy-5beta-cholestane [cytosol] | several | - | - | -
r1078: Tyrosine Vesicular transport | l-tyrosine [cytosol] → l-tyrosine [mitochondrion] | several | - | - | -
r1117: dTMP facilitated diffusion, mitochondrial | dtmp c10h13n2o8p [cytosol] ⇌ dtmp c10h13n2o8p [mitochondrion] | several | - | - | -
r1435: Transport reaction | l-serine [cytosol] ⇌ l-serine [mitochondrion] | several | - | - | -
r1437: Transport reaction | l-cysteine [cytosol] → l-cysteine [mitochondrion] | several | - | - | -
r1456: Transport reaction | H+ [cytosol] + l-phenylalanine [mitochondrion] → H+ [mitochondrion] + l-phenylalanine [cytosol] | several | - | - | -
r1467: Postulated transport reaction | octadecenoyl-coa (n-c18:1coa) [cytosol] ⇌ octadecenoyl-coa (n-c18:1coa) [mitochondrion] | several | - | - | -
r2472: Glycerol 3 phosphate mitochondrial transport | glycerol 3-phosphate [cytosol] + phosphate [mitochondrion] → glycerol 3-phosphate [mitochondrion] + phosphate [cytosol] | several | - | 100765147 | -
r2539: Postulated transport reaction | l 2 aminoadipate 6 semialdehyde c6h11no3 [cytosol] + l 2 aminoadipate c6h10no4 [mitochondrion] ⇌ l 2 aminoadipate 6 semialdehyde c6h11no3 [mitochondrion] + l 2 aminoadipate c6h10no4 [cytosol] | several | - | - | -
C4tmc: transport of bytyrylcarnitine into mitochondrial matrix | butyryl carnitine [cytosol] → butyryl carnitine [mitochondrion] | several | - | 100765000 | -
HMR_8505: HMR 8505 | (s)-lactaldehyde [cytosol] ⇌ (s)-lactaldehyde [mitochondrion] | several | - | - | -
HMR_8510: HMR 8510 | (r)-s-lactoylglutathionate(1-) [cytosol] ⇌ (r)-s-lactoylglutathionate(1-) [mitochondrion] | several | - | - | -
PGLYCtm: Transport of Phosphatidylglycerol, Endoplasmatic Reticulum | phosphatidylglycerol(1-) [mitochondrion] ⇌ phosphatidylglycerol(1-) [cytosol] | several | - | - | -
HMR_0587: HMR 0587 | cardiolipin [cytosol] ⇌ cardiolipin [mitochondrion] | several | - | - | -
4H2OGLTtm: 4 hydroxy 2 oxoglutarate mitochondrial transport via diffusion | 4-hydroxy-2-oxoglutarate(2-) [cytosol] ⇌ 4-hydroxy-2-oxoglutarate(2-) [mitochondrion] | several | - | - | -
ARGtm: arginine mitochondrial transport via ornithine carrier | l-argininium(1+) [cytosol] + H+ [mitochondrion] ⇌ l-argininium(1+) [mitochondrion] + H+ [cytosol] | several | - | 100773024 | -
r2399: Mitochondrial Carrier (MC) TCDB:2.A.29.19.1 | l-argininium(1+) [mitochondrion] + H+ [cytosol] + l-lysinium(1+) [cytosol] → l-argininium(1+) [cytosol] + H+ [mitochondrion] + l-lysinium(1+) [mitochondrion] | several | - | 100758204 | -
r2395: Mitochondrial Carrier (MC) TCDB:2.A.29.19.1 | l-argininium(1+) [cytosol] + H+ [cytosol] + l-lysinium(1+) [mitochondrion] → l-argininium(1+) [mitochondrion] + H+ [mitochondrion] + l-lysinium(1+) [cytosol] | several | - | 100758204 | -
r2400: Mitochondrial Carrier (MC) TCDB:2.A.29.19.1 | H+ [cytosol] + ornithine [cytosol] + l-argininium(1+) [mitochondrion] → H+ [mitochondrion] + l-argininium(1+) [cytosol] + ornithine [mitochondrion] | several | - | 100758204 | -
r2404: Mitochondrial Carrier (MC) TCDB:2.A.29.19.1 | l-argininium(1+) [cytosol] + H+ [cytosol] + ornithine [mitochondrion] → l-argininium(1+) [mitochondrion] + H+ [mitochondrion] + ornithine [cytosol] | several | - | 100758204 | -
r2401: Mitochondrial Carrier (MC) TCDB:2.A.29.19.1 | l-argininium(1+) [mitochondrion] + H+ [cytosol] + l-histidine [cytosol] → l-argininium(1+) [cytosol] + H+ [mitochondrion] + l-histidine [mitochondrion] | several | - | 100758204 | -
r2407: Mitochondrial Carrier (MC) TCDB:2.A.29.19.1 | l-argininium(1+) [cytosol] + H+ [cytosol] + l-histidine [mitochondrion] → l-argininium(1+) [mitochondrion] + H+ [mitochondrion] + l-histidine [cytosol] | several | - | 100758204 | -
r2402: Mitochondrial Carrier (MC) TCDB:2.A.29.19.1 | l-argininium(1+) [mitochondrion] + l-citrulline [cytosol] + H+ [cytosol] → l-argininium(1+) [cytosol] + l-citrulline [mitochondrion] + H+ [mitochondrion] | several | - | 100758204 | -
r2411: Mitochondrial Carrier (MC) TCDB:2.A.29.19.1 | l-argininium(1+) [cytosol] + l-citrulline [mitochondrion] + H+ [cytosol] → l-argininium(1+) [mitochondrion] + l-citrulline [cytosol] + H+ [mitochondrion] | several | - | 100758204 | -
CITRt2m: citrulline mitochondrial transport via proton antiport | l-citrulline [mitochondrion] + H+ [cytosol] ⇌ l-citrulline [cytosol] + H+ [mitochondrion] | several | - | 100773024 | -
CITRtm: citrulline mitochondrial transport via proton antiport | l-citrulline [mitochondrion] ⇌ l-citrulline [cytosol] | several | - | 100773024 | -
ORNt4m: ornithine mitochondrial transport exchange with citrulline | l-citrulline [cytosol] + H+ [cytosol] + ornithine [mitochondrion] ⇌ l-citrulline [mitochondrion] + H+ [mitochondrion] + ornithine [cytosol] | several | - | 100773024 or 100758204 | -
r0947: Citruline/ornithine carrier, mitochondrial | l-citrulline [cytosol] + ornithine [mitochondrion] ⇌ l-citrulline [mitochondrion] + ornithine [cytosol] | several | - | 100758204 | -
r2410: Mitochondrial Carrier (MC) TCDB:2.A.29.19.1 | l-citrulline [mitochondrion] + H+ [cytosol] + l-lysinium(1+) [cytosol] → l-citrulline [cytosol] + H+ [mitochondrion] + l-lysinium(1+) [mitochondrion] | several | - | 100758204 | -
r2398: Mitochondrial Carrier (MC) TCDB:2.A.29.19.1 | l-citrulline [cytosol] + H+ [cytosol] + l-lysinium(1+) [mitochondrion] → l-citrulline [mitochondrion] + H+ [mitochondrion] + l-lysinium(1+) [cytosol] | several | - | 100758204 | -
r2412: Mitochondrial Carrier (Mc) Tcdb:2.A.29.19.1 | l-citrulline [mitochondrion] + H+ [cytosol] + ornithine [cytosol] → l-citrulline [cytosol] + H+ [mitochondrion] + ornithine [mitochondrion] | several | - | 100758204 | -
r2409: Mitochondrial Carrier (MC) TCDB:2.A.29.19.1 | l-citrulline [cytosol] + H+ [cytosol] + l-histidine [mitochondrion] → l-citrulline [mitochondrion] + H+ [mitochondrion] + l-histidine [cytosol] | several | - | 100758204 | -
r2397: Mitochondrial Carrier (MC) TCDB:2.A.29.19.1 | H+ [cytosol] + l-histidine [cytosol] + l-lysinium(1+) [mitochondrion] → H+ [mitochondrion] + l-histidine [mitochondrion] + l-lysinium(1+) [cytosol] | several | - | 100758204 | -
r2406: Mitochondrial Carrier (MC) TCDB:2.A.29.19.1 | H+ [cytosol] + l-histidine [mitochondrion] + l-lysinium(1+) [cytosol] → H+ [mitochondrion] + l-histidine [cytosol] + l-lysinium(1+) [mitochondrion] | several | - | 100758204 | -
r2405: Mitochondrial Carrier (MC) TCDB:2.A.29.19.1 | H+ [cytosol] + l-histidine [cytosol] + ornithine [mitochondrion] → H+ [mitochondrion] + ornithine [cytosol] + l-histidine [mitochondrion] | several | - | 100758204 | -
r2408: Mitochondrial Carrier (MC) TCDB:2.A.29.19.1 | H+ [cytosol] + ornithine [cytosol] + l-histidine [mitochondrion] → H+ [mitochondrion] + l-histidine [cytosol] + ornithine [mitochondrion] | several | - | 100758204 | -
ORNt3m: ornithine mitochondrial transport via proton antiport | H+ [cytosol] + ornithine [mitochondrion] ⇌ H+ [mitochondrion] + ornithine [cytosol] | several | - | 100773024 | -
r2396: Mitochondrial Carrier (MC) TCDB:2.A.29.19.1 | H+ [cytosol] + ornithine [cytosol] + l-lysinium(1+) [mitochondrion] → H+ [mitochondrion] + l-lysinium(1+) [cytosol] + ornithine [mitochondrion] | several | - | 100758204 | -
LYStm: Lysine mitochondrial transport via ornithine carrier | H+ [mitochondrion] + l-lysinium(1+) [cytosol] ⇌ H+ [cytosol] + l-lysinium(1+) [mitochondrion] | several | - | 100773024 | -
r2403: Mitochondrial Carrier (MC) TCDB:2.A.29.19.1 | H+ [cytosol] + l-lysinium(1+) [cytosol] + ornithine [mitochondrion] → H+ [mitochondrion] + l-lysinium(1+) [mitochondrion] + ornithine [cytosol] | several | - | 100758204 | -
r2416: Mitochondrial Carrier (MC) TCDB:2.A.29.19.1 | H+ [cytosol] + l-histidine [mitochondrion] → H+ [mitochondrion] + l-histidine [cytosol] | several | - | 100758204 | -
DNDPt10m: dADP transport via dCDP antiport | dadp c10h12n5o9p2 [cytosol] + dcdp c9h12n3o10p2 [mitochondrion] ⇌ dadp c10h12n5o9p2 [mitochondrion] + dcdp c9h12n3o10p2 [cytosol] | several | - | 100769919 | -
DNDPt11m: dADP transport via dGDP antiport | dadp c10h12n5o9p2 [cytosol] + dgdp c10h12n5o10p2 [mitochondrion] ⇌ dadp c10h12n5o9p2 [mitochondrion] + dgdp c10h12n5o10p2 [cytosol] | several | - | 100769919 | -
DNDPt40m: dUTP transport via dADP antiport | dadp c10h12n5o9p2 [mitochondrion] + dutp c9h11n2o14p3 [cytosol] → dadp c10h12n5o9p2 [cytosol] + dutp c9h11n2o14p3 [mitochondrion] | several | - | 100769919 | -
DNDPt12m: dADP transport via ADP antiport | adp c10h12n5o10p2 [mitochondrion] + dadp c10h12n5o9p2 [cytosol] → adp c10h12n5o10p2 [cytosol] + dadp c10h12n5o9p2 [mitochondrion] | several | - | 100769919 | -
DNDPt49m: dTTP transport via dADP antiport | dadp c10h12n5o9p2 [mitochondrion] + dttp c10h13n2o14p3 [cytosol] → dadp c10h12n5o9p2 [cytosol] + dttp c10h13n2o14p3 [mitochondrion] | several | - | 100769919 | -
DNDPt13m: dADP transport via ATP antiport | atp c10h12n5o13p3 [mitochondrion] + dadp c10h12n5o9p2 [cytosol] → atp c10h12n5o13p3 [cytosol] + dadp c10h12n5o9p2 [mitochondrion] | several | - | 100769919 | -
DNDPt54m: dCTP transport via dADP antiport | dadp c10h12n5o9p2 [mitochondrion] + dctp c9h12n3o13p3 [cytosol] → dadp c10h12n5o9p2 [cytosol] + dctp c9h12n3o13p3 [mitochondrion] | several | - | 100769919 | -
DNDPt8m: dADP transport via dUDP antiport | dadp c10h12n5o9p2 [cytosol] + dudp c9h11n2o11p2 [mitochondrion] ⇌ dadp c10h12n5o9p2 [mitochondrion] + dudp c9h11n2o11p2 [cytosol] | several | - | 100769919 | -
DNDPt59m: dGTP transport via dADP antiport | dadp c10h12n5o9p2 [mitochondrion] + dgtp c10h12n5o13p3 [cytosol] → dadp c10h12n5o9p2 [cytosol] + dgtp c10h12n5o13p3 [mitochondrion] | several | - | 100769919 | -
DNDPt9m: dADP transport via dTDP antiport | dadp c10h12n5o9p2 [cytosol] + dtdp c10h13n2o11p2 [mitochondrion] ⇌ dadp c10h12n5o9p2 [mitochondrion] + dtdp c10h13n2o11p2 [cytosol] | several | - | 100769919 | -
DNDPt7m: dATP transport via dADP antiport | dadp c10h12n5o9p2 [mitochondrion] + datp c10h12n5o12p3 [cytosol] → dadp c10h12n5o9p2 [cytosol] + datp c10h12n5o12p3 [mitochondrion] | several | - | 100769919 | -
DNDPt14m: dUDP transport via dTDP antiport | dtdp c10h13n2o11p2 [mitochondrion] + dudp c9h11n2o11p2 [cytosol] ⇌ dtdp c10h13n2o11p2 [cytosol] + dudp c9h11n2o11p2 [mitochondrion] | several | - | 100769919 | -
DNDPt20m: dTDP transport via ATP antiport | atp c10h12n5o13p3 [mitochondrion] + dtdp c10h13n2o11p2 [cytosol] → atp c10h12n5o13p3 [cytosol] + dtdp c10h13n2o11p2 [mitochondrion] | several | - | 100769919 | -
DNDPt23m: dTDP transport via dGTP antiport | dgdp c10h12n5o10p2 [mitochondrion] + dtdp c10h13n2o11p2 [cytosol] ⇌ dgdp c10h12n5o10p2 [cytosol] + dtdp c10h13n2o11p2 [mitochondrion] | several | - | 100769919 | -
DNDPt15m: dUDP transport via dGDP antiport | dgdp c10h12n5o10p2 [mitochondrion] + dudp c9h11n2o11p2 [cytosol] ⇌ dgdp c10h12n5o10p2 [cytosol] + dudp c9h11n2o11p2 [mitochondrion] | several | - | 100769919 | -
DNDPt28m: dCDP transport via dGDP antiport | dcdp c9h12n3o10p2 [cytosol] + dgdp c10h12n5o10p2 [mitochondrion] ⇌ dcdp c9h12n3o10p2 [mitochondrion] + dgdp c10h12n5o10p2 [cytosol] | several | - | 100769919 | -
DNDPt17m: dUDP transport via dCDP antiport | dcdp c9h12n3o10p2 [mitochondrion] + dudp c9h11n2o11p2 [cytosol] ⇌ dcdp c9h12n3o10p2 [cytosol] + dudp c9h11n2o11p2 [mitochondrion] | several | - | 100769919 | -
DNDPt25m: dTDP transport via dCDP antiport | dcdp c9h12n3o10p2 [mitochondrion] + dtdp c10h13n2o11p2 [cytosol] ⇌ dcdp c9h12n3o10p2 [cytosol] + dtdp c10h13n2o11p2 [mitochondrion] | several | - | 100769919 | -
DNDPt30m: dCDP transport via ADP antiport | adp c10h12n5o10p2 [mitochondrion] + dcdp c9h12n3o10p2 [cytosol] → adp c10h12n5o10p2 [cytosol] + dcdp c9h12n3o10p2 [mitochondrion] | several | - | 100769919 | -
DNDPt3m: dATP transport via dCDP antiport | datp c10h12n5o12p3 [cytosol] + dcdp c9h12n3o10p2 [mitochondrion] → datp c10h12n5o12p3 [mitochondrion] + dcdp c9h12n3o10p2 [cytosol] | several | - | 100769919 | -
DNDPt31m: dCDP transport via ATP antiport | atp c10h12n5o13p3 [mitochondrion] + dcdp c9h12n3o10p2 [cytosol] → atp c10h12n5o13p3 [cytosol] + dcdp c9h12n3o10p2 [mitochondrion] | several | - | 100769919 | -
DNDPt41m: dUTP transport via dCDP antiport | dcdp c9h12n3o10p2 [mitochondrion] + dutp c9h11n2o14p3 [cytosol] → dcdp c9h12n3o10p2 [cytosol] + dutp c9h11n2o14p3 [mitochondrion] | several | - | 100769919 | -
DNDPt50m: dTTP transport via dCDP antiport | dcdp c9h12n3o10p2 [mitochondrion] + dttp c10h13n2o14p3 [cytosol] → dcdp c9h12n3o10p2 [cytosol] + dttp c10h13n2o14p3 [mitochondrion] | several | - | 100769919 | -
DNDPt51m: dCTP transport via dCDP antiport | dcdp c9h12n3o10p2 [mitochondrion] + dctp c9h12n3o13p3 [cytosol] → dcdp c9h12n3o10p2 [cytosol] + dctp c9h12n3o13p3 [mitochondrion] | several | - | 100769919 | -
DNDPt63m: dGTP transport via dCDP antiport | dcdp c9h12n3o10p2 [mitochondrion] + dgtp c10h12n5o13p3 [cytosol] → dcdp c9h12n3o10p2 [cytosol] + dgtp c10h12n5o13p3 [mitochondrion] | several | - | 100769919 | -
DNDPt37m: dUTP transport via dTDP antiport | dtdp c10h13n2o11p2 [mitochondrion] + dutp c9h11n2o14p3 [cytosol] → dtdp c10h13n2o11p2 [cytosol] + dutp c9h11n2o14p3 [mitochondrion] | several | - | 100769919 | -
DNDPt21m: dTDP transport via ADP antiport | adp c10h12n5o10p2 [mitochondrion] + dtdp c10h13n2o11p2 [cytosol] → adp c10h12n5o10p2 [cytosol] + dtdp c10h13n2o11p2 [mitochondrion] | several | - | 100769919 | -
DNDPt47m: dTTP transport via dTDP antiport | dtdp c10h13n2o11p2 [mitochondrion] + dttp c10h13n2o14p3 [cytosol] → dtdp c10h13n2o11p2 [cytosol] + dttp c10h13n2o14p3 [mitochondrion] | several | - | 100769919 | -
DNDPt5m: dATP transport via dTDP antiport | datp c10h12n5o12p3 [cytosol] + dtdp c10h13n2o11p2 [mitochondrion] → datp c10h12n5o12p3 [mitochondrion] + dtdp c10h13n2o11p2 [cytosol] | several | - | 100769919 | -
DNDPt61m: dGTP transport via dTDP antiport | dgtp c10h12n5o13p3 [cytosol] + dtdp c10h13n2o11p2 [mitochondrion] → dgtp c10h12n5o13p3 [mitochondrion] + dtdp c10h13n2o11p2 [cytosol] | several | - | 100769919 | -
DNDPt38m: dUTP transport via dUDP antiport | dudp c9h11n2o11p2 [mitochondrion] + dutp c9h11n2o14p3 [cytosol] → dudp c9h11n2o11p2 [cytosol] + dutp c9h11n2o14p3 [mitochondrion] | several | - | 100769919 | -
DNDPt18m: dUDP transport via ADP antiport | adp c10h12n5o10p2 [mitochondrion] + dudp c9h11n2o11p2 [cytosol] → adp c10h12n5o10p2 [cytosol] + dudp c9h11n2o11p2 [mitochondrion] | several | - | 100769919 | -
DNDPt46m: dTTP transport via dUDP antiport | dttp c10h13n2o14p3 [cytosol] + dudp c9h11n2o11p2 [mitochondrion] → dttp c10h13n2o14p3 [mitochondrion] + dudp c9h11n2o11p2 [cytosol] | several | - | 100769919 | -
DNDPt19m: dUDP transport via ATP antiport | atp c10h12n5o13p3 [mitochondrion] + dudp c9h11n2o11p2 [cytosol] → atp c10h12n5o13p3 [cytosol] + dudp c9h11n2o11p2 [mitochondrion] | several | - | 100769919 | -
DNDPt4m: dATP transport via dUDP antiport | datp c10h12n5o12p3 [cytosol] + dudp c9h11n2o11p2 [mitochondrion] → datp c10h12n5o12p3 [mitochondrion] + dudp c9h11n2o11p2 [cytosol] | several | - | 100769919 | -
DNDPt52m: dCTP transport via dUDP antiport | dctp c9h12n3o13p3 [cytosol] + dudp c9h11n2o11p2 [mitochondrion] → dctp c9h12n3o13p3 [mitochondrion] + dudp c9h11n2o11p2 [cytosol] | several | - | 100769919 | -
DNDPt60m: dGTP transport via dUDP antiport | dgtp c10h12n5o13p3 [cytosol] + dudp c9h11n2o11p2 [mitochondrion] → dgtp c10h12n5o13p3 [mitochondrion] + dudp c9h11n2o11p2 [cytosol] | several | - | 100769919 | -
DNDPt32m: dGDP transport via ATP antiport | atp c10h12n5o13p3 [mitochondrion] + dgdp c10h12n5o10p2 [cytosol] → atp c10h12n5o13p3 [cytosol] + dgdp c10h12n5o10p2 [mitochondrion] | several | - | 100769919 | -
DNDPt39m: dUTP transport via dGDP antiport | dgdp c10h12n5o10p2 [mitochondrion] + dutp c9h11n2o14p3 [cytosol] → dgdp c10h12n5o10p2 [cytosol] + dutp c9h11n2o14p3 [mitochondrion] | several | - | 100769919 | -
r2425: Mitochondrial Carrier (MC) TCDB:2.A.29.16.1 | adp c10h12n5o10p2 [mitochondrion] + dgdp c10h12n5o10p2 [cytosol] → adp c10h12n5o10p2 [cytosol] + dgdp c10h12n5o10p2 [mitochondrion] | several | - | 100769919 | -
DNDPt48m: dTTP transport via dGDP antiport | dgdp c10h12n5o10p2 [mitochondrion] + dttp c10h13n2o14p3 [cytosol] → dgdp c10h12n5o10p2 [cytosol] + dttp c10h13n2o14p3 [mitochondrion] | several | - | 100769919 | -
DNDPt53m: dCTP transport via dGDP antiport | dctp c9h12n3o13p3 [cytosol] + dgdp c10h12n5o10p2 [mitochondrion] → dctp c9h12n3o13p3 [mitochondrion] + dgdp c10h12n5o10p2 [cytosol] | several | - | 100769919 | -
DNDPt62m: dGTP transport via dGDP antiport | dgdp c10h12n5o10p2 [mitochondrion] + dgtp c10h12n5o13p3 [cytosol] → dgdp c10h12n5o10p2 [cytosol] + dgtp c10h12n5o13p3 [mitochondrion] | several | - | 100769919 | -
DNDPt6m: dATP transport via dGDP antiport | datp c10h12n5o12p3 [cytosol] + dgdp c10h12n5o10p2 [mitochondrion] → datp c10h12n5o12p3 [mitochondrion] + dgdp c10h12n5o10p2 [cytosol] | several | - | 100769919 | -
r1155: TCDB:2.A.1.13.5 TCDB:2.A.1.13.1 | H+ [cytosol] + 2-oxobutanoate [cytosol] → H+ [mitochondrion] + 2-oxobutanoate [mitochondrion] | several | - | 100768407 or 100775004 | -
r1454: TCDB:2.A.1.13.5 TCDB:2.A.1.13.1 | H+ [cytosol] + 2-oxobutanoate [mitochondrion] → H+ [mitochondrion] + 2-oxobutanoate [cytosol] | several | - | 100768407 or 100775004 | -